One subsystem of Andres (Talon-Jost/SynCom), a genome-scale metabolic model of an organism or community that the file does not name: 61 reactions and 37 genes (part 2 of 2).

22. N4-Acetylaminobutanal:NAD+ oxidoreductase, EC 1.2.1.3, 1.1.1.70
   H2O + NAD + N4-Acetylaminobutanal <=> 2 H+ + NADH + 4-Acetamidobutanoate  (cytosol)
   Genes: gnl_DSMZ_unitig_0_quiver_consensus_1266793_1265372 or gnl_DSMZ_unitig_0_quiver_consensus_1271596_1270181 or gnl_DSMZ_unitig_0_quiver_consensus_2336076_2337554 or gnl_DSMZ_unitig_0_quiver_consensus_240730_242166 or gnl_DSMZ_unitig_0_quiver_consensus_2675802_2677316 or gnl_DSMZ_unitig_0_quiver_consensus_3129301_3130752 or gnl_DSMZ_unitig_0_quiver_consensus_3474543_3475964 or gnl_DSMZ_unitig_0_quiver_consensus_3929091_3930542 or gnl_DSMZ_unitig_0_quiver_consensus_398718_397255 or gnl_DSMZ_unitig_0_quiver_consensus_4062040_4060589 or gnl_DSMZ_unitig_0_quiver_consensus_4098407_4096932 or gnl_DSMZ_unitig_0_quiver_consensus_4192410_4190968 or gnl_DSMZ_unitig_0_quiver_consensus_4339104_4340543 or gnl_DSMZ_unitig_0_quiver_consensus_5575875_5574460 or gnl_DSMZ_unitig_0_quiver_consensus_6231957_6233459 or gnl_DSMZ_unitig_0_quiver_consensus_6529508_6530965 or gnl_DSMZ_unitig_0_quiver_consensus_6630116_6631471 or gnl_DSMZ_unitig_0_quiver_consensus_6859512_6858040

23. Chloroacetaldehyde:NAD+ oxidoreductase, EC 1.2.1.3, 1.1.1.70
   H2O + NAD + 2-Chloroethanal <=> 2 H+ + NADH + Chloroacetic acid  (cytosol)
   Genes: gnl_DSMZ_unitig_0_quiver_consensus_1266793_1265372 or gnl_DSMZ_unitig_0_quiver_consensus_1271596_1270181 or gnl_DSMZ_unitig_0_quiver_consensus_2336076_2337554 or gnl_DSMZ_unitig_0_quiver_consensus_240730_242166 or gnl_DSMZ_unitig_0_quiver_consensus_2675802_2677316 or gnl_DSMZ_unitig_0_quiver_consensus_3129301_3130752 or gnl_DSMZ_unitig_0_quiver_consensus_3474543_3475964 or gnl_DSMZ_unitig_0_quiver_consensus_3929091_3930542 or gnl_DSMZ_unitig_0_quiver_consensus_398718_397255 or gnl_DSMZ_unitig_0_quiver_consensus_4062040_4060589 or gnl_DSMZ_unitig_0_quiver_consensus_4098407_4096932 or gnl_DSMZ_unitig_0_quiver_consensus_4192410_4190968 or gnl_DSMZ_unitig_0_quiver_consensus_4339104_4340543 or gnl_DSMZ_unitig_0_quiver_consensus_5575875_5574460 or gnl_DSMZ_unitig_0_quiver_consensus_6231957_6233459 or gnl_DSMZ_unitig_0_quiver_consensus_6529508_6530965 or gnl_DSMZ_unitig_0_quiver_consensus_6630116_6631471 or gnl_DSMZ_unitig_0_quiver_consensus_6859512_6858040

24. Aldehyde:NAD+ oxidoreductase, EC 1.2.1.3, 1.1.1.70
   H2O + NAD + Perillaldehyde <=> 2 H+ + NADH + Perillic acid  (cytosol)
   Genes: gnl_DSMZ_unitig_0_quiver_consensus_1266793_1265372 or gnl_DSMZ_unitig_0_quiver_consensus_1271596_1270181 or gnl_DSMZ_unitig_0_quiver_consensus_2336076_2337554 or gnl_DSMZ_unitig_0_quiver_consensus_240730_242166 or gnl_DSMZ_unitig_0_quiver_consensus_2675802_2677316 or gnl_DSMZ_unitig_0_quiver_consensus_3129301_3130752 or gnl_DSMZ_unitig_0_quiver_consensus_3474543_3475964 or gnl_DSMZ_unitig_0_quiver_consensus_3929091_3930542 or gnl_DSMZ_unitig_0_quiver_consensus_398718_397255 or gnl_DSMZ_unitig_0_quiver_consensus_4062040_4060589 or gnl_DSMZ_unitig_0_quiver_consensus_4098407_4096932 or gnl_DSMZ_unitig_0_quiver_consensus_4192410_4190968 or gnl_DSMZ_unitig_0_quiver_consensus_4339104_4340543 or gnl_DSMZ_unitig_0_quiver_consensus_5575875_5574460 or gnl_DSMZ_unitig_0_quiver_consensus_6231957_6233459 or gnl_DSMZ_unitig_0_quiver_consensus_6529508_6530965 or gnl_DSMZ_unitig_0_quiver_consensus_6630116_6631471 or gnl_DSMZ_unitig_0_quiver_consensus_6859512_6858040

25. N-acylsphingosine amidohydrolase, EC 3.5.1.23
   H2O + Dihydroceramide => Carboxylic acid + Sphinganine  (cytosol)
   Genes: gnl_DSMZ_unitig_0_quiver_consensus_3378022_3376079

26. ATP:sphinganine 1-phosphotransferase, EC 2.7.1.91
   ATP + Sphinganine => H+ + ADP + Sphinganine 1-phosphate  (cytosol)

27. Phytoceramide amidohydrolase, EC 3.5.1.23
   H2O + Ceramide II => Carboxylic acid + Phytosphingosine  (cytosol)
   Genes: gnl_DSMZ_unitig_0_quiver_consensus_3378022_3376079

28. FACOAL140(ISO), EC 6.2.1.3
   ATP + CoA + fa1 => PPi + AMP + fa1coa  (cytosol)
   Genes: gnl_DSMZ_unitig_0_quiver_consensus_3200476_3202149 or gnl_DSMZ_unitig_0_quiver_consensus_4565180_4563591 or gnl_DSMZ_unitig_0_quiver_consensus_5015478_5013751 or gnl_DSMZ_unitig_0_quiver_consensus_5258049_5256388 or gnl_DSMZ_unitig_0_quiver_consensus_5260070_5258406

29. FACOAL150(anteiso), EC 6.2.1.3
   ATP + CoA + fa4 => PPi + AMP + fa4coa  (cytosol)
   Genes: gnl_DSMZ_unitig_0_quiver_consensus_3200476_3202149 or gnl_DSMZ_unitig_0_quiver_consensus_4565180_4563591 or gnl_DSMZ_unitig_0_quiver_consensus_5015478_5013751 or gnl_DSMZ_unitig_0_quiver_consensus_5258049_5256388 or gnl_DSMZ_unitig_0_quiver_consensus_5260070_5258406

30. FACOAL150(ISO), EC 6.2.1.3
   ATP + CoA + fa3 => PPi + AMP + fa3coa  (cytosol)
   Genes: gnl_DSMZ_unitig_0_quiver_consensus_3200476_3202149 or gnl_DSMZ_unitig_0_quiver_consensus_4565180_4563591 or gnl_DSMZ_unitig_0_quiver_consensus_5015478_5013751 or gnl_DSMZ_unitig_0_quiver_consensus_5258049_5256388 or gnl_DSMZ_unitig_0_quiver_consensus_5260070_5258406

31. FACOAL160(ISO), EC 6.2.1.3
   ATP + CoA + fa6 => PPi + AMP + fa6coa  (cytosol)
   Genes: gnl_DSMZ_unitig_0_quiver_consensus_3200476_3202149 or gnl_DSMZ_unitig_0_quiver_consensus_4565180_4563591 or gnl_DSMZ_unitig_0_quiver_consensus_5015478_5013751 or gnl_DSMZ_unitig_0_quiver_consensus_5258049_5256388 or gnl_DSMZ_unitig_0_quiver_consensus_5260070_5258406

32. FACOAL170(anteiso), EC 6.2.1.3
   ATP + CoA + fa12 => PPi + AMP + fa12coa  (cytosol)
   Genes: gnl_DSMZ_unitig_0_quiver_consensus_3200476_3202149 or gnl_DSMZ_unitig_0_quiver_consensus_4565180_4563591 or gnl_DSMZ_unitig_0_quiver_consensus_5015478_5013751 or gnl_DSMZ_unitig_0_quiver_consensus_5258049_5256388 or gnl_DSMZ_unitig_0_quiver_consensus_5260070_5258406

33. FACOAL170(ISO), EC 6.2.1.3
   ATP + CoA + fa11 => PPi + AMP + fa11coa  (cytosol)
   Genes: gnl_DSMZ_unitig_0_quiver_consensus_3200476_3202149 or gnl_DSMZ_unitig_0_quiver_consensus_4565180_4563591 or gnl_DSMZ_unitig_0_quiver_consensus_5015478_5013751 or gnl_DSMZ_unitig_0_quiver_consensus_5258049_5256388 or gnl_DSMZ_unitig_0_quiver_consensus_5260070_5258406

34. acyl-coenzyme A ligase, EC 6.2.1.3
   ATP + CoA + Myristic acid => PPi + H+ + AMP + Myristoyl-CoA  (cytosol)
   Genes: gnl_DSMZ_unitig_0_quiver_consensus_3200476_3202149 or gnl_DSMZ_unitig_0_quiver_consensus_4565180_4563591 or gnl_DSMZ_unitig_0_quiver_consensus_5015478_5013751 or gnl_DSMZ_unitig_0_quiver_consensus_5258049_5256388 or gnl_DSMZ_unitig_0_quiver_consensus_5260070_5258406

35. fatty-acid-CoA ligase (decanoate transport via vectoral Co-A coupling), EC 6.2.1.3
   ATP [cytosol] + CoA [cytosol] + H+ [extracellular space] + Decanoate [extracellular space] => PPi [cytosol] + 2 H+ [cytosol] + AMP [cytosol] + Decanoyl-CoA [cytosol]
   Genes: gnl_DSMZ_unitig_0_quiver_consensus_3200476_3202149 or gnl_DSMZ_unitig_0_quiver_consensus_4565180_4563591 or gnl_DSMZ_unitig_0_quiver_consensus_5015478_5013751 or gnl_DSMZ_unitig_0_quiver_consensus_5258049_5256388 or gnl_DSMZ_unitig_0_quiver_consensus_5260070_5258406

36. fatty-acid-CoA ligase (dodecanoate transport via vectoral Co-A coupling), EC 6.2.1.3
   ATP [cytosol] + CoA [cytosol] + H+ [extracellular space] + ddca [extracellular space] => PPi [cytosol] + 2 H+ [cytosol] + AMP [cytosol] + Lauroyl-CoA [cytosol]
   Genes: gnl_DSMZ_unitig_0_quiver_consensus_3200476_3202149 or gnl_DSMZ_unitig_0_quiver_consensus_4565180_4563591 or gnl_DSMZ_unitig_0_quiver_consensus_5015478_5013751 or gnl_DSMZ_unitig_0_quiver_consensus_5258049_5256388 or gnl_DSMZ_unitig_0_quiver_consensus_5260070_5258406

37. fatty-acid-CoA ligase (tetradecanoate transport via vectoral Co-A coupling), EC 6.2.1.3
   ATP [cytosol] + CoA [cytosol] + H+ [extracellular space] + Myristic acid [extracellular space] => PPi [cytosol] + 2 H+ [cytosol] + AMP [cytosol] + Myristoyl-CoA [cytosol]
   Genes: gnl_DSMZ_unitig_0_quiver_consensus_3200476_3202149 or gnl_DSMZ_unitig_0_quiver_consensus_4565180_4563591 or gnl_DSMZ_unitig_0_quiver_consensus_5015478_5013751 or gnl_DSMZ_unitig_0_quiver_consensus_5258049_5256388 or gnl_DSMZ_unitig_0_quiver_consensus_5260070_5258406

38. fatty-acid-CoA ligase (tetradecenoate transport via vectoral Co-A coupling), EC 6.2.1.3
   ATP [cytosol] + CoA [cytosol] + H+ [extracellular space] + tetradecenoate [extracellular space] => PPi [cytosol] + H+ [cytosol] + AMP [cytosol] + Tetradecenoyl-CoA [cytosol]
   Genes: gnl_DSMZ_unitig_0_quiver_consensus_3200476_3202149 or gnl_DSMZ_unitig_0_quiver_consensus_4565180_4563591 or gnl_DSMZ_unitig_0_quiver_consensus_5015478_5013751 or gnl_DSMZ_unitig_0_quiver_consensus_5258049_5256388 or gnl_DSMZ_unitig_0_quiver_consensus_5260070_5258406

39. fatty-acid-CoA ligase (hexadecanoate transport via vectoral Co-A coupling), EC 6.2.1.3
   ATP [cytosol] + CoA [cytosol] + H+ [extracellular space] + Palmitate [extracellular space] => PPi [cytosol] + 2 H+ [cytosol] + AMP [cytosol] + Palmitoyl-CoA [cytosol]
   Genes: gnl_DSMZ_unitig_0_quiver_consensus_3200476_3202149 or gnl_DSMZ_unitig_0_quiver_consensus_4565180_4563591 or gnl_DSMZ_unitig_0_quiver_consensus_5015478_5013751 or gnl_DSMZ_unitig_0_quiver_consensus_5258049_5256388 or gnl_DSMZ_unitig_0_quiver_consensus_5260070_5258406

40. fatty-acid-CoA ligase (hexadecenoate transport via vectoral Co-A coupling), EC 6.2.1.3
   ATP [cytosol] + CoA [cytosol] + H+ [extracellular space] + hexadecenoate [extracellular space] => PPi [cytosol] + H+ [cytosol] + AMP [cytosol] + Hexadecenoyl-CoA [cytosol]
   Genes: gnl_DSMZ_unitig_0_quiver_consensus_3200476_3202149 or gnl_DSMZ_unitig_0_quiver_consensus_4565180_4563591 or gnl_DSMZ_unitig_0_quiver_consensus_5015478_5013751 or gnl_DSMZ_unitig_0_quiver_consensus_5258049_5256388 or gnl_DSMZ_unitig_0_quiver_consensus_5260070_5258406

41. fatty-acid-CoA ligase (octadecanoate transport via vectoral Co-A coupling), EC 6.2.1.3
   ATP [cytosol] + CoA [cytosol] + H+ [extracellular space] + ocdca [extracellular space] => PPi [cytosol] + 2 H+ [cytosol] + AMP [cytosol] + strcoa [cytosol]
   Genes: gnl_DSMZ_unitig_0_quiver_consensus_3200476_3202149 or gnl_DSMZ_unitig_0_quiver_consensus_4565180_4563591 or gnl_DSMZ_unitig_0_quiver_consensus_5015478_5013751 or gnl_DSMZ_unitig_0_quiver_consensus_5258049_5256388 or gnl_DSMZ_unitig_0_quiver_consensus_5260070_5258406

42. fatty-acid-CoA ligase (octadecenoate transport via vectoral Co-A coupling), EC 6.2.1.3
   ATP [cytosol] + CoA [cytosol] + H+ [extracellular space] + octadecenoate [extracellular space] => PPi [cytosol] + H+ [cytosol] + AMP [cytosol] + Octadecenoyl-CoA [cytosol]
   Genes: gnl_DSMZ_unitig_0_quiver_consensus_3200476_3202149 or gnl_DSMZ_unitig_0_quiver_consensus_4565180_4563591 or gnl_DSMZ_unitig_0_quiver_consensus_5015478_5013751 or gnl_DSMZ_unitig_0_quiver_consensus_5258049_5256388 or gnl_DSMZ_unitig_0_quiver_consensus_5260070_5258406

43. fatty-acid-CoA ligase (hexanoate transport via vectoral Co-A coupling), EC 6.2.1.3
   ATP [cytosol] + CoA [cytosol] + H+ [extracellular space] + Hexanoate [extracellular space] => PPi [cytosol] + 2 H+ [cytosol] + AMP [cytosol] + Hexanoyl-CoA [cytosol]
   Genes: gnl_DSMZ_unitig_0_quiver_consensus_3200476_3202149 or gnl_DSMZ_unitig_0_quiver_consensus_4565180_4563591 or gnl_DSMZ_unitig_0_quiver_consensus_5015478_5013751 or gnl_DSMZ_unitig_0_quiver_consensus_5258049_5256388 or gnl_DSMZ_unitig_0_quiver_consensus_5260070_5258406

44. fatty-acid-CoA ligase (octanoate transport via vectoral Co-A coupling), EC 6.2.1.3
   ATP [cytosol] + CoA [cytosol] + H+ [extracellular space] + octanoate [extracellular space] => PPi [cytosol] + 2 H+ [cytosol] + AMP [cytosol] + Octanoyl-CoA [cytosol]
   Genes: gnl_DSMZ_unitig_0_quiver_consensus_3200476_3202149 or gnl_DSMZ_unitig_0_quiver_consensus_4565180_4563591 or gnl_DSMZ_unitig_0_quiver_consensus_5015478_5013751 or gnl_DSMZ_unitig_0_quiver_consensus_5258049_5256388 or gnl_DSMZ_unitig_0_quiver_consensus_5260070_5258406

45. fatty-acid--CoA ligase (octadecynoate), EC 6.2.1.3
   ATP + CoA + octadecynoate => PPi + AMP + Octadecynoyl-CoA  (cytosol)
   Genes: gnl_DSMZ_unitig_0_quiver_consensus_3200476_3202149 or gnl_DSMZ_unitig_0_quiver_consensus_4565180_4563591 or gnl_DSMZ_unitig_0_quiver_consensus_5015478_5013751 or gnl_DSMZ_unitig_0_quiver_consensus_5258049_5256388 or gnl_DSMZ_unitig_0_quiver_consensus_5260070_5258406

46. acyl-coenzyme A ligase, EC 6.2.1.3
   ATP + CoA + ocdca => PPi + H+ + AMP + strcoa  (cytosol)
   Genes: gnl_DSMZ_unitig_0_quiver_consensus_3200476_3202149 or gnl_DSMZ_unitig_0_quiver_consensus_4565180_4563591 or gnl_DSMZ_unitig_0_quiver_consensus_5015478_5013751 or gnl_DSMZ_unitig_0_quiver_consensus_5258049_5256388 or gnl_DSMZ_unitig_0_quiver_consensus_5260070_5258406

47. acyl-coenzyme A ligase, EC 6.2.1.3
   ATP + CoA + ddca => PPi + H+ + AMP + Lauroyl-CoA  (cytosol)
   Genes: gnl_DSMZ_unitig_0_quiver_consensus_3200476_3202149 or gnl_DSMZ_unitig_0_quiver_consensus_4565180_4563591 or gnl_DSMZ_unitig_0_quiver_consensus_5015478_5013751 or gnl_DSMZ_unitig_0_quiver_consensus_5258049_5256388 or gnl_DSMZ_unitig_0_quiver_consensus_5260070_5258406

48. fatty-acid--CoA ligase (decanoate), peroxisomal, EC 6.2.1.3
   ATP + CoA + Decanoate => PPi + H+ + AMP + Decanoyl-CoA  (cytosol)
   Genes: gnl_DSMZ_unitig_0_quiver_consensus_3200476_3202149 or gnl_DSMZ_unitig_0_quiver_consensus_4565180_4563591 or gnl_DSMZ_unitig_0_quiver_consensus_5015478_5013751 or gnl_DSMZ_unitig_0_quiver_consensus_5258049_5256388 or gnl_DSMZ_unitig_0_quiver_consensus_5260070_5258406

49. 1-octanal dehydrogenase (NAD+), EC 1.2.1.3, 1.1.1.70
   H2O + NAD + octanal <=> 2 H+ + NADH + octanoate  (cytosol)
   Genes: gnl_DSMZ_unitig_0_quiver_consensus_1266793_1265372 or gnl_DSMZ_unitig_0_quiver_consensus_1271596_1270181 or gnl_DSMZ_unitig_0_quiver_consensus_2336076_2337554 or gnl_DSMZ_unitig_0_quiver_consensus_240730_242166 or gnl_DSMZ_unitig_0_quiver_consensus_2675802_2677316 or gnl_DSMZ_unitig_0_quiver_consensus_3129301_3130752 or gnl_DSMZ_unitig_0_quiver_consensus_3474543_3475964 or gnl_DSMZ_unitig_0_quiver_consensus_3929091_3930542 or gnl_DSMZ_unitig_0_quiver_consensus_398718_397255 or gnl_DSMZ_unitig_0_quiver_consensus_4062040_4060589 or gnl_DSMZ_unitig_0_quiver_consensus_4098407_4096932 or gnl_DSMZ_unitig_0_quiver_consensus_4192410_4190968 or gnl_DSMZ_unitig_0_quiver_consensus_4339104_4340543 or gnl_DSMZ_unitig_0_quiver_consensus_5575875_5574460 or gnl_DSMZ_unitig_0_quiver_consensus_6231957_6233459 or gnl_DSMZ_unitig_0_quiver_consensus_6529508_6530965 or gnl_DSMZ_unitig_0_quiver_consensus_6630116_6631471 or gnl_DSMZ_unitig_0_quiver_consensus_6859512_6858040

50. octanoyl-CoA ligase, EC 6.2.1.3
   ATP + CoA + octanoate => PPi + H+ + AMP + Octanoyl-CoA  (cytosol)
   Genes: gnl_DSMZ_unitig_0_quiver_consensus_3200476_3202149 or gnl_DSMZ_unitig_0_quiver_consensus_4565180_4563591 or gnl_DSMZ_unitig_0_quiver_consensus_5015478_5013751 or gnl_DSMZ_unitig_0_quiver_consensus_5258049_5256388 or gnl_DSMZ_unitig_0_quiver_consensus_5260070_5258406

51. fatty aldehyde dehydrogenase, EC 1.2.1.3, 1.1.1.70
   H2O + NAD + 1-Octanal <=> 2 H+ + NADH + octanoate  (cytosol)
   Genes: gnl_DSMZ_unitig_0_quiver_consensus_1266793_1265372 or gnl_DSMZ_unitig_0_quiver_consensus_1271596_1270181 or gnl_DSMZ_unitig_0_quiver_consensus_2336076_2337554 or gnl_DSMZ_unitig_0_quiver_consensus_240730_242166 or gnl_DSMZ_unitig_0_quiver_consensus_2675802_2677316 or gnl_DSMZ_unitig_0_quiver_consensus_3129301_3130752 or gnl_DSMZ_unitig_0_quiver_consensus_3474543_3475964 or gnl_DSMZ_unitig_0_quiver_consensus_3929091_3930542 or gnl_DSMZ_unitig_0_quiver_consensus_398718_397255 or gnl_DSMZ_unitig_0_quiver_consensus_4062040_4060589 or gnl_DSMZ_unitig_0_quiver_consensus_4098407_4096932 or gnl_DSMZ_unitig_0_quiver_consensus_4192410_4190968 or gnl_DSMZ_unitig_0_quiver_consensus_4339104_4340543 or gnl_DSMZ_unitig_0_quiver_consensus_5575875_5574460 or gnl_DSMZ_unitig_0_quiver_consensus_6231957_6233459 or gnl_DSMZ_unitig_0_quiver_consensus_6529508_6530965 or gnl_DSMZ_unitig_0_quiver_consensus_6630116_6631471 or gnl_DSMZ_unitig_0_quiver_consensus_6859512_6858040

52. fatty-acid--CoA ligase (Iso-C16:1), EC 6.2.1.3
   ATP + CoA + Fatty acid (Iso-C16:1) <=> PPi + H+ + AMP + Iso-C16:1 CoA  (cytosol)
   Genes: gnl_DSMZ_unitig_0_quiver_consensus_3200476_3202149 or gnl_DSMZ_unitig_0_quiver_consensus_4565180_4563591 or gnl_DSMZ_unitig_0_quiver_consensus_5015478_5013751 or gnl_DSMZ_unitig_0_quiver_consensus_5258049_5256388 or gnl_DSMZ_unitig_0_quiver_consensus_5260070_5258406

53. fatty-acid--CoA ligase (anteiso-C17:1), EC 6.2.1.3
   ATP + CoA + Fatty acid (Anteiso-C17:1) <=> PPi + H+ + AMP + Anteiso-C17:1 CoA  (cytosol)
   Genes: gnl_DSMZ_unitig_0_quiver_consensus_3200476_3202149 or gnl_DSMZ_unitig_0_quiver_consensus_4565180_4563591 or gnl_DSMZ_unitig_0_quiver_consensus_5015478_5013751 or gnl_DSMZ_unitig_0_quiver_consensus_5258049_5256388 or gnl_DSMZ_unitig_0_quiver_consensus_5260070_5258406

54. fatty-acid--CoA ligase (Iso-C17:1), EC 6.2.1.3
   ATP + CoA + Fatty acid (Iso-C17:1) <=> PPi + H+ + AMP + Iso-C17:1 CoA  (cytosol)
   Genes: gnl_DSMZ_unitig_0_quiver_consensus_3200476_3202149 or gnl_DSMZ_unitig_0_quiver_consensus_4565180_4563591 or gnl_DSMZ_unitig_0_quiver_consensus_5015478_5013751 or gnl_DSMZ_unitig_0_quiver_consensus_5258049_5256388 or gnl_DSMZ_unitig_0_quiver_consensus_5260070_5258406

55. fatty-acid--CoA ligase (Iso-C14:0), EC 6.2.1.3
   ATP + CoA + fa1 => PPi + AMP + Iso-C14:0 CoA  (cytosol)
   Genes: gnl_DSMZ_unitig_0_quiver_consensus_3200476_3202149 or gnl_DSMZ_unitig_0_quiver_consensus_4565180_4563591 or gnl_DSMZ_unitig_0_quiver_consensus_5015478_5013751 or gnl_DSMZ_unitig_0_quiver_consensus_5258049_5256388 or gnl_DSMZ_unitig_0_quiver_consensus_5260070_5258406

56. fatty-acid--CoA ligase (anteiso-C15:0), EC 6.2.1.3
   ATP + CoA + fa4 => PPi + AMP + Anteiso-C15:0 CoA  (cytosol)
   Genes: gnl_DSMZ_unitig_0_quiver_consensus_3200476_3202149 or gnl_DSMZ_unitig_0_quiver_consensus_4565180_4563591 or gnl_DSMZ_unitig_0_quiver_consensus_5015478_5013751 or gnl_DSMZ_unitig_0_quiver_consensus_5258049_5256388 or gnl_DSMZ_unitig_0_quiver_consensus_5260070_5258406

57. fatty-acid--CoA ligase (Iso-C15:0), EC 6.2.1.3
   ATP + CoA + fa3 => PPi + AMP + Iso-C15:0 CoA  (cytosol)
   Genes: gnl_DSMZ_unitig_0_quiver_consensus_3200476_3202149 or gnl_DSMZ_unitig_0_quiver_consensus_4565180_4563591 or gnl_DSMZ_unitig_0_quiver_consensus_5015478_5013751 or gnl_DSMZ_unitig_0_quiver_consensus_5258049_5256388 or gnl_DSMZ_unitig_0_quiver_consensus_5260070_5258406

58. fatty-acid--CoA ligase (Iso-C16:0), EC 6.2.1.3
   ATP + CoA + fa6 => PPi + AMP + Iso-C16:0 CoA  (cytosol)
   Genes: gnl_DSMZ_unitig_0_quiver_consensus_3200476_3202149 or gnl_DSMZ_unitig_0_quiver_consensus_4565180_4563591 or gnl_DSMZ_unitig_0_quiver_consensus_5015478_5013751 or gnl_DSMZ_unitig_0_quiver_consensus_5258049_5256388 or gnl_DSMZ_unitig_0_quiver_consensus_5260070_5258406

59. fatty-acid--CoA ligase (Iso-C17:0), EC 6.2.1.3
   ATP + CoA + fa11 => PPi + AMP + Iso-C17:0 CoA  (cytosol)
   Genes: gnl_DSMZ_unitig_0_quiver_consensus_3200476_3202149 or gnl_DSMZ_unitig_0_quiver_consensus_4565180_4563591 or gnl_DSMZ_unitig_0_quiver_consensus_5015478_5013751 or gnl_DSMZ_unitig_0_quiver_consensus_5258049_5256388 or gnl_DSMZ_unitig_0_quiver_consensus_5260070_5258406

60. acyl coa transferase (c18:1(c9)), EC 6.2.1.3
   ATP + CoA + Oleate => PPi + H+ + AMP + cis-octadec-9-enoyl-coa  (cytosol)
   Genes: gnl_DSMZ_unitig_0_quiver_consensus_3200476_3202149 or gnl_DSMZ_unitig_0_quiver_consensus_4565180_4563591 or gnl_DSMZ_unitig_0_quiver_consensus_5015478_5013751 or gnl_DSMZ_unitig_0_quiver_consensus_5258049_5256388 or gnl_DSMZ_unitig_0_quiver_consensus_5260070_5258406

61. 3-Butyn-1-al:NAD+ oxidoreductase, EC 1.2.1.3, 1.1.1.70
   H2O + NAD + 3-Butyn-1-al <=> 2 H+ + NADH + 3-Butynoate  (cytosol)
   Genes: gnl_DSMZ_unitig_0_quiver_consensus_1266793_1265372 or gnl_DSMZ_unitig_0_quiver_consensus_1271596_1270181 or gnl_DSMZ_unitig_0_quiver_consensus_2336076_2337554 or gnl_DSMZ_unitig_0_quiver_consensus_240730_242166 or gnl_DSMZ_unitig_0_quiver_consensus_2675802_2677316 or gnl_DSMZ_unitig_0_quiver_consensus_3129301_3130752 or gnl_DSMZ_unitig_0_quiver_consensus_3474543_3475964 or gnl_DSMZ_unitig_0_quiver_consensus_3929091_3930542 or gnl_DSMZ_unitig_0_quiver_consensus_398718_397255 or gnl_DSMZ_unitig_0_quiver_consensus_4062040_4060589 or gnl_DSMZ_unitig_0_quiver_consensus_4098407_4096932 or gnl_DSMZ_unitig_0_quiver_consensus_4192410_4190968 or gnl_DSMZ_unitig_0_quiver_consensus_4339104_4340543 or gnl_DSMZ_unitig_0_quiver_consensus_5575875_5574460 or gnl_DSMZ_unitig_0_quiver_consensus_6231957_6233459 or gnl_DSMZ_unitig_0_quiver_consensus_6529508_6530965 or gnl_DSMZ_unitig_0_quiver_consensus_6630116_6631471 or gnl_DSMZ_unitig_0_quiver_consensus_6859512_6858040

Subsystem: ceramide and sphingolipid recycling and degradation (yeast)